Pathway: Degradation of flavonoids - Klebsiella pneumoniae JM45
KEGG pathway kpj00946
Organism: Klebsiella pneumoniae JM45 (Prokaryotes > Bacteria > Enterobacteria > Klebsiella)
Derived from the reference map by orthology, which does not show that the pathway is active here.
Class: Metabolism > Biosynthesis of other secondary metabolites

## Reactions
  Daidzin => Daidzein. Daidzin + H2O <=> Daidzein + beta-D-Glucose (R13051, EC 3.2.1.21). Catalysed by beta-glucosidase: N559_1688.
  Genistin => Genistein. Genistin + H2O <=> Genistein + beta-D-Glucose (R13052, EC 3.2.1.21). Catalysed by beta-glucosidase: N559_1688.
  Rutin => Isoquercitrin. Rutin + H2O <=> Isoquercitrin + beta-L-Rhamnose (R13063, EC 3.2.1.40). Catalysed by alpha-L-rhamnosidase: N559_2468.
  Isoquercitrin => Quercetin. Isoquercitrin + H2O <=> Quercetin + beta-D-Glucose (R13065, EC 3.2.1.21). Catalysed by beta-glucosidase: N559_1688.
  Naringin => Naringenin 7-O-beta-D-glucoside. Naringin + H2O <=> Naringenin 7-O-beta-D-glucoside + beta-L-Rhamnose (R13064, EC 3.2.1.40). Catalysed by alpha-L-rhamnosidase: N559_2468.
  Naringenin 7-O-beta-D-glucoside => Naringenin. Naringenin 7-O-beta-D-glucoside + H2O <=> Naringenin + beta-D-Glucose (R13081, EC 3.2.1.21). Catalysed by beta-glucosidase: N559_1688.
